bin_38 (msysbio/microbetag): Glycine and Serine Metabolism
Organism: an organism or community that the file does not name
10 reactions and 10 genes.
The model file names no subsystems; reactions are grouped by the subsystem or pathway that their identifiers have in BiGG, VMH, KEGG or MetaCyc, so a group may be only a fragment of its pathway.

1. (S)-alpha-hydroxyglutarate dehydrogenase, EC 1.1.1.272, 1.1.1.399
   (S)-2-Hydroxyglutarate + NAD+ <=> 2-Oxoglutarate + H+ + NADH  (cytosol)
   Genes: scnpilot_p_inoc_scaffold_211_55735_56976__

2. D-serine dehydrogenase
   NADP+ + D-Serine <=> 2-Aminomalonate semialdehyde + H+ + NADPH  (cytosol)
   Genes: scnpilot_p_inoc_scaffold_148_157301_158053__

3. L-serine dehydrogenase, EC 1.1.1.276
   NADP+ + L-Serine <=> 2-Aminomalonate semialdehyde + H+ + NADPH  (cytosol)
   Genes: scnpilot_p_inoc_scaffold_148_157301_158053__

4. Phosphoglycerate dehydrogenase, EC 1.1.1.95
   3-Phospho-D-glycerate + NAD+ => 3-Phosphohydroxypyruvate + H+ + NADH  (cytosol)
   Genes: scnpilot_p_inoc_scaffold_211_55735_56976__

5. Phosphoserine transaminase, EC 2.6.1.52
   3-Phosphohydroxypyruvate + L-Glutamate => 2-Oxoglutarate + O-Phospho-L-serine  (cytosol)
   Genes: scnpilot_p_inoc_scaffold_211_180287_181372__

6. Phosphoserine phosphatase (L-serine), EC 3.1.3.3
   H2O + O-Phospho-L-serine => Phosphate + L-Serine  (cytosol)
   Genes: scnpilot_p_inoc_scaffold_190_48593_49483__

7. Glycine hydroxymethyltransferase, reversible, EC 2.1.2.1
   L-Serine + 5,6,7,8-Tetrahydrofolate <=> Glycine + H2O + 5,10-Methylenetetrahydrofolate  (cytosol)
   Genes: scnpilot_p_inoc_scaffold_394_76463_77716__

8. Glycine C-acetyltransferase, EC 2.3.1.29, 2.3.1.37
   Acetyl-CoA + Glycine <=> L-2-Amino-3-oxobutanoate + CoA  (cytosol)
   Genes: scnpilot_p_inoc_scaffold_190_660_1874__

9. L-serine deaminase, EC 4.3.1.15, 4.3.1.17, 4.3.1.19
   L-Serine => Ammonium + Pyruvate  (cytosol)
   Genes: scnpilot_p_inoc_scaffold_148_125061_126023__ or scnpilot_p_inoc_scaffold_38_19407_20504__ or scnpilot_p_inoc_scaffold_38_324014_325396__

10. L-threonine dehydrogenase, EC 1.1.1.103
   NAD+ + L-Threonine => L-2-Amino-3-oxobutanoate + H+ + NADH  (cytosol)
   Genes: scnpilot_p_inoc_scaffold_190_8306_9343__